A KEGG organism pathway
Organism: Chlamydia trachomatis G/11074 (Prokaryotes > Bacteria > Chlamydiota > Chlamydia)
Projected from a reference pathway through KEGG orthologs, so not all of it need apply to this organism.

Genes:
- G11074_01110: glutamate/gamma-aminobutyrate antiporter [K20265]
- G11074_03860: Riboflavin biosynthesis protein (diaminohydroxyphosphoribosylaminopyrimidine deaminase) [K11752; EC 3.5.4.26, 1.1.1.193]
- G11074_01020: oligopeptide transport system binding protein [K15580]
- G11074_01025: oligopeptide permease [K15581]
- G11074_01030: oligopeptide transport system membrane permease [K15582]
- G11074_01040: oligopeptide transport system ATP-binding protein [K15583]
- G11074_01035: oligopeptide transport ATPase [K10823]
- G11074_00715: oligopeptide transport system binding protein [K02035]
- G11074_00905: oligopeptide binding protein permease [K02035]
- G11074_02515: oligopeptide transport system, binding protein [K02035]
- G11074_02510: hypothetical protein [K02033]
- G11074_02505: oligonucleotide transport system permease [K02034]
- G11074_03650: peptide ABC transporter ATPase [K02031]
- G11074_03645: ABC transport protein, ATPase component [K02032]
- G11074_01290: putative inner membrane protein translocase component YidC [K03217]
- G11074_02340: bifunctional preprotein translocase subunit SecD/SecF [K12257]
- secE (G11074_01640): preprotein translocase subunit SecE [K03073]
- secG (G11074_01810): preprotein translocase subunit SecG [K03075]
- secY (G11074_02685): preprotein translocase subunit SecY [K03076]
- yajC (G11074_03920): preprotein translocase subunit YajC [K03210]
- secA (G11074_03705): preprotein translocase subunit SecA [K03070; EC 7.4.2.8]
- G11074_04355: Cell Division Protein [K03110]
- G11074_00135: signal recognition particle, subunit FFH/SRP54 [K03106; EC 3.6.5.4]

Compounds on the reference map, across all species:
Oxygen; Orthophosphate; Sulfate; Succinate semialdehyde; 4-Aminobutanoate; L-Noradrenaline; L-Adrenaline; L-Fucose; N-Butyryl-L-homoserine lactone; N-(3-Oxooctanoyl)homoserine lactone; N-Heptanoylhomoserine lactone; N-(3-Hydroxy-7-cis-tetradecenoyl)homoserine lactone; 2-Heptyl-3-hydroxy-quinolone; AI-2; 3',5'-Cyclic diGMP; CAI-1; N-Acyl-L-homoserine lactone; cis-11-Methyl-2-dodecenoic acid; 2-Heptyl-4(1H)-quinolone; N-(4-Coumaroyl)-L-homoserine lactone; (4S)-4-Hydroxy-5-phosphooxypentane-2,3-dione; N-(3-Hydroxybutanoyl)-L-homoserine lactone; N-Hexanoyl-L-homoserine lactone; N-(3-Oxohexanoyl)-L-homoserine lactone; N-Octanoyl-L-homoserine lactone; N-3-Hydroxyoctanoyl-L-homoserine lactone; N-3-Oxo-dodecanoyl-L-homoserine lactone; cis-2-Dodecenoic acid; AIP-1; CSP; CSP; Blp; SHP2; SHP3; cCF10; iCF10; cAD1; iAD1; ComX pheromone; PhrA pentapeptide; PhrC pentapeptide; PhrE pentapeptide; PhrF pentapeptide; PhrG pentapeptide; PhrH pentapeptide; PhrK pentapeptide; NprX peptide; PapR peptide; AIP-2; AIP-3; AIP-4; AgrD peptide; AgrD1 peptide; GBAP; R-THMF

The pathway described above: Quorum sensing - Chlamydia trachomatis G/11074
KEGG pathway ctn02024
Class: Cellular Processes > Cellular community - prokaryotes

Quorum sensing (QS) is a regulatory system that allows bacteria to share information about cell density and adjust gene expression accordingly. All QS bacteria produce and release chemical signal molecules called autoinducers (AIs) that increase in concentration as a function of cell density. The most commonly studied AIs belong to one of the following three categories: acylated homoserine lactones, also referred to as AI-1, used by Gram-negative bacteria; peptide signals, used by Gram-positive bacteria; and AI-2, used by both Gram-negative and Gram-positive bacteria. QS can be divided into at least 4 steps: production of AIs by the bacterial cell; release of AIs, either actively or passively, into the surrounding environment; recognition of AIs by specific receptors; and leading to changes in gene regulation once they exceed a threshold concentration. The processes controlled by QS include virulence, competence, conjugation, antibiotic production, motility, sporulation, and biofilm formation.

Related pathways:
- Flagellar assembly
